Glycerophospholipid metabolism in Yersinia pseudotuberculosis YPIII (part 1 of 2)
Subsystem of AGORA 1.03 Yersinia pseudotuberculosis YPIII, a genome-scale metabolic model of Yersinia pseudotuberculosis YPIII. It holds 191 reactions and 34 genes.

reaction | equation | compartment | EC | gene rule | PMID
AIHPDCOATA: 14-methyl-hexa-decanoyl-ACP[acyl-carrier-protein] transferase | 14-methyl-hexa-decanoyl-ACP + Coenzyme A <-> acyl carrier protein + fa12coa,Anteiso-C17:0 CoA Anteisoheptadecanoyl-CoA | cytosol | - | g.1842.peg.815 or g.1842.peg.1827 | -
2MBCOATA: 2-methylbutanoyl-CoA[acyl-carrier-protein] transferase | 2-methylbutanoyl-CoA(4-) + acyl carrier protein <-> 2-methylbutanoyl-ACP,2-methylbutyryl-ACP + Coenzyme A | cytosol | - | g.1842.peg.815 or g.1842.peg.1827 | -
AIPDCOATA: 12-methyl-tetra-decanoyl-ACP[acyl-carrier-protein] transferase | 12-methyl-tetra-decanoyl-ACP + Coenzyme A <-> acyl carrier protein + fa4coa,Anteiso-C15:0 CoA Anteisopentadecanoyl-CoA | cytosol | - | g.1842.peg.1827 or g.1842.peg.815 | -
IBCOATA: 2-methylpropionyl-CoA[acyl-carrier-protein] transferase | acyl carrier protein + isobutyryl-CoA(4-) <-> 2-methylpropionyl-ACP,isobutyryl-ACP + Coenzyme A | cytosol | - | g.1842.peg.815 or g.1842.peg.1827 | -
IHDCOATA: 14-methyl-pentadecanoyl-ACP[acyl-carrier-protein] transferase | 14-methyl-pentadecanoyl-ACP + Coenzyme A <-> acyl carrier protein + fa6coa,Iso-C16:0 CoA Isohexadecanoyl-CoA | cytosol | - | g.1842.peg.815 or g.1842.peg.1827 | -
IHPDCOATA: 15-methyl-hexa-decanoyl-ACP[acyl-carrier-protein] transferase | 15-methyl-hexa-decanoyl-ACP + Coenzyme A <-> acyl carrier protein + fa11coa, Iso-C17:0 CoA Isoheptadecanoyl-CoA | cytosol | - | g.1842.peg.1827 or g.1842.peg.815 | -
IPDCOATA: 13-methyl-tetra-decanoyl-ACP[acyl-carrier-protein] transferase | 13-methyl-tetra-decanoyl-ACP + Coenzyme A <-> acyl carrier protein + fa3coa,Iso-C15:0 CoA Isopentadecanoyl-CoA | cytosol | - | g.1842.peg.1827 or g.1842.peg.815 | -
ITDCOATA: 12-methyl-tridecanoyl-ACP[acyl-carrier-protein] transferase | 12-methyl-tridecanoyl-ACP + Coenzyme A <-> acyl carrier protein + fa1coa,Iso-C14:0 CoA Isotetradecanoyl-CoA | cytosol | - | g.1842.peg.1827 or g.1842.peg.815 | -
IVCOATA: 3-methylbutanoyl-CoA[acyl-carrier-protein] transferase | acyl carrier protein + Isovaleryl-CoA <-> 3-methylbutanoyl-ACP,isovaleryl-ACP + Coenzyme A | cytosol | - | g.1842.peg.815 or g.1842.peg.1827 | -
PMTCOATA: hexadecanoyl-ACP[acyl-carrier-protein] transferase | Coenzyme A + Palmitoyl-ACP (n-C16:0ACP) <-> acyl carrier protein + Palmitoyl-CoA (n-C16:0CoA) | cytosol | - | g.1842.peg.1827 or g.1842.peg.815 | -
STCOATA: stearyl-ACP[acyl-carrier-protein] transferase | Coenzyme A + Octadecanoyl-ACP (n-C18:0ACP) <-> acyl carrier protein + Stearoyl-CoA (n-C18:0CoA) | cytosol | - | g.1842.peg.1827 or g.1842.peg.815 | -
TDCOATA: tetradecanoyl-ACP[acyl-carrier-protein] transferase | Coenzyme A + Myristoyl-ACP (n-C14:0ACP) <-> acyl carrier protein + Tetradecanoyl-CoA (n-C14:0CoA) | cytosol | - | g.1842.peg.1827 or g.1842.peg.815 | -
ACOAAGPAT140: myristoyl-1-acylglycerol-3-phosphate O-acyltransferase | 1-tetradecanoyl-sn-glycerol 3-phosphate + Tetradecanoyl-CoA (n-C14:0CoA) -> Coenzyme A + 1,2-ditetradecanoyl-sn-glycerol 3-phosphate | cytosol | - | g.1842.peg.4247 or g.1842.peg.2569 | -
DASYN140: CDP-diacylglycerol synthetase (n-C14:0) | CTP + proton + 1,2-ditetradecanoyl-sn-glycerol 3-phosphate -> CDP-1,2-ditetradecanoylglycerol + Diphosphate | cytosol | 2.7.7.41 | g.1842.peg.2295 or g.1842.peg.189 | -
CDAPPA140: CDP-Diacylglycerol pyrophostatase (n-C14:0) | CDP-1,2-ditetradecanoylglycerol + Water -> CMP + 2 proton + 1,2-ditetradecanoyl-sn-glycerol 3-phosphate | cytosol | 3.6.1.26 | g.1842.peg.755 | -
PGSA140: Phosphatidylglycerol synthase (n-C14:0) | CDP-1,2-ditetradecanoylglycerol + Glycerol 3-phosphate -> CMP + proton + Phosphatidylglycerophosphate (ditetradecanoyl, n-C14:0) | cytosol | - | g.1842.peg.1211 or g.1842.peg.2149 | -
PGPP140: phosphatidylglycerol phosphate phosphatase (n-C14:0) | Water + Phosphatidylglycerophosphate (ditetradecanoyl, n-C14:0) -> Phosphatidylglycerol (ditetradecanoyl, n-C14:0) + hydrogenphosphate | cytosol | - | g.1842.peg.2566 or g.1842.peg.1152 | -
CLPNS140: myristoyl-cardiolipin synthase | 2 Phosphatidylglycerol (ditetradecanoyl, n-C14:0) <-> cardiolipin (tetratetradecanoyl, n-C14:0) + Glycerol | cytosol | - | g.1842.peg.1622 | -
CLPNS160: palmitoyl-cardiolipin synthase | 2 Phosphatidylglycerol (dihexadecanoyl, n-C16:0) <-> cardiolipin (tetrahexadecanoyl, n-C16:0) + Glycerol | cytosol | - | g.1842.peg.1622 | -
CLPNS180: stearoyl-cardiolipin synthase | 2 Phosphatidylglycerol (dioctadecanoyl, n-C18:0) <-> cardiolipin (tetraoctadecanoyl, n-C18:0) + Glycerol | cytosol | - | g.1842.peg.1622 | -
CLPNSAI15: anteisopentadecanoyl-cardiolipin synthase | 2 Phosphatidylglycerol (12-methyl-tetradecanoyl, anteiso-C15) <-> cardiolipin (12-methyl-tetradecanoyl, anteiso-C15) + Glycerol | cytosol | - | g.1842.peg.1622 | -
CLPNSAI17: anteisoheptadecanoyl-cardiolipin synthase | 2 Phosphatidylglycerol (14-methyl-hexadecanoyl, anteiso-C17) <-> cardiolipin (14-methyl-hexadecanoyl, anteiso-C17) + Glycerol | cytosol | - | g.1842.peg.1622 | -
CLPNSI14: isotetradecanoyl-cardiolipin synthase | 2 Phosphatidylglycerol (12-methyltridecanoyl, iso-C14) <-> cardiolipin (12-methyl-tridecanoyl, iso-C14) + Glycerol | cytosol | - | g.1842.peg.1622 | -
CLPNSI15: isopentadecanoyl-cardiolipin synthase | 2 Phosphatidylglycerol (13-methyltetradecanoyl, iso-C15) <-> cardiolipin (13-methyl-tetradecanoyl, iso-C15) + Glycerol | cytosol | - | g.1842.peg.1622 | -
CLPNSI16: isohexadecanoyl-cardiolipin synthase | 2 Phosphatidylglycerol (14-methylpentadecanoyl, iso-C16) <-> cardiolipin (14-methyl-pentadecanoyl, iso-C16) + Glycerol | cytosol | - | g.1842.peg.1622 | -
CLPNSI17: isoheptadecanoyl-cardiolipin synthase | 2 Phosphatidylglycerol (15-methyl-hexadecanoyl, iso-C17) <-> cardiolipin (15-methyl-hexadecanoyl, iso-C17) + Glycerol | cytosol | - | g.1842.peg.1622 | -
GLYCDx: Glycerol dehydrogenase | Glycerol + Nicotinamide adenine dinucleotide -> glycerone + proton + Nicotinamide adenine dinucleotide - reduced | cytosol | 1.1.1.6 | g.1842.peg.1291 or g.1842.peg.1291 | -
DHAK: dihydroxyacetone kinase | ATP + glycerone -> ADP + Dihydroxyacetone phosphate + proton | cytosol | 2.7.1.29 | g.1842.peg.2480 or g.1842.peg.2289 | -
ALKP: Alkaline Phosphatase | Dihydroxyacetone phosphate + Water -> glycerone + hydrogenphosphate | cytosol | 3.1.3, 3.1.3.1, 3.1.3.2 | g.1842.peg.1140 | -
G3PD1: Glycerol-3-Phosphate Dehydrogenase (NAD) | Glycerol 3-phosphate + Nicotinamide adenine dinucleotide <-> Dihydroxyacetone phosphate + proton + Nicotinamide adenine dinucleotide - reduced | cytosol | 1.1.1.8, 1.1.1.94 | g.1842.peg.3649 or g.1842.peg.3649 | -
G3PD2: glycerol-3-phosphate dehydrogenase (NADP) | Glycerol 3-phosphate + Nicotinamide adenine dinucleotide phosphate <-> Dihydroxyacetone phosphate + proton + Nicotinamide adenine dinucleotide phosphate - reduced | cytosol | 1.1.1.94 | g.1842.peg.3649 or g.1842.peg.3649 | -
GLYK: Glycerol Kinase | ATP + Glycerol -> ADP + Glycerol 3-phosphate + proton | cytosol | 2.7.1.30 | g.1842.peg.3788 | -
G3PAT120: glycerol-3-phosphate acyltransferase (C12:0) | Dodecanoyl-ACP (n-C12:0ACP) + Glycerol 3-phosphate -> 1-acyl-sn-glycerol 3-phosphate(2-) + acyl carrier protein | cytosol | 2.3.1.15 | g.1842.peg.3539 or (g.1842.peg.4241 and g.1842.peg.609) | -
AGPAT120: 1-tetradecanoyl-sn-glycerol 3-phosphate O-acyltransferase (n-C12:0) | 1-acyl-sn-glycerol 3-phosphate(2-) + Dodecanoyl-ACP (n-C12:0ACP) -> acyl carrier protein + 1,2-didodecanoyl-sn-glycerol 3-phosphate | cytosol | 2.3.1.51 | g.1842.peg.2569 or g.1842.peg.4247 | -
DASYN120: CDP-diacylglycerol synthetase (n-C12:0) | CTP + proton + 1,2-didodecanoyl-sn-glycerol 3-phosphate -> CDP-1,2-didodecanoylglycerol + Diphosphate | cytosol | 2.7.7.41 | g.1842.peg.2295 or g.1842.peg.189 | -
CDAPPA120: CDP-Diacylglycerol pyrophostatase (n-C12:0) | CDP-1,2-didodecanoylglycerol + Water -> CMP + 2 proton + 1,2-didodecanoyl-sn-glycerol 3-phosphate | cytosol | 3.6.1.26 | g.1842.peg.755 | -
PGSA120: Phosphatidylglycerol synthase (n-C12:0) | CDP-1,2-didodecanoylglycerol + Glycerol 3-phosphate -> CMP + proton + Phosphatidylglycerophosphate (didodecanoyl, n-C12:0) | cytosol | 2.7.8.5 | g.1842.peg.2149 or g.1842.peg.1211 | -
PGPP120: phosphatidylglycerol phosphate phosphatase (n-C14:0) | Water + Phosphatidylglycerophosphate (didodecanoyl, n-C12:0) -> Phosphatidylglycerol (didodecanoyl, n-C12:0) + hydrogenphosphate | cytosol | 3.1.3.27 | g.1842.peg.2566 or g.1842.peg.1152 | -
PSSA120: Phosphatidylserine syntase (n-C12:0) | CDP-1,2-didodecanoylglycerol + L-serine -> CMP + proton + phosphatidylserine (didodecanoyl, n-C12:0) | cytosol | 2.7.8.8 | g.1842.peg.2827 | -
PSD120: Phosphatidylserine decarboxylase (n-C12:0) | proton + phosphatidylserine (didodecanoyl, n-C12:0) -> carbon dioxide + phosphatidylethanolamine (didodecanoyl, n-C12:0) | cytosol | 4.1.1.65 | g.1842.peg.3366 | -
LPLIPAL1A120: Lysophospholipase L1 (2-acylglycerophosphotidate, n-C12:0) | 1-acyl-sn-glycerol 3-phosphate(2-) + Water -> laurate + Glycerol 3-phosphate + proton | cytosol | - | g.1842.peg.3177 | -
G3PAT140: glycerol-3-phosphate acyltransferase (C14:0) | Glycerol 3-phosphate + Myristoyl-ACP (n-C14:0ACP) -> 1-tetradecanoyl-sn-glycerol 3-phosphate + acyl carrier protein | cytosol | 2.3.1.15 | g.1842.peg.3539 or (g.1842.peg.609 and g.1842.peg.4241) | -
AGPAT140: 1-tetradecanoyl-sn-glycerol 3-phosphate O-acyltransferase (n-C14:0) | 1-tetradecanoyl-sn-glycerol 3-phosphate + Myristoyl-ACP (n-C14:0ACP) -> acyl carrier protein + 1,2-ditetradecanoyl-sn-glycerol 3-phosphate | cytosol | 2.3.1.51 | g.1842.peg.4247 or g.1842.peg.2569 | -
LPLIPAL1A140: Lysophospholipase L1 (2-acylglycerophosphotidate, n-C14:0) | 1-tetradecanoyl-sn-glycerol 3-phosphate + Water -> Glycerol 3-phosphate + proton + tetradecanoate (n-C14:0) | cytosol | - | g.1842.peg.3177 | -
G3PAT141: glycerol-3-phosphate acyltransferase (C14:1) | Glycerol 3-phosphate + cis-tetradec-7-enoyl-[acyl-carrier protein] (n-C14:1) -> 1-tetradec-7-enoyl-sn-glycerol 3-phosphate + acyl carrier protein | cytosol | 2.3.1.15 | g.1842.peg.3539 or (g.1842.peg.4241 and g.1842.peg.609) | -
AGPAT141: 1-tetradec-7-enoyl-sn-glycerol 3-phosphate O-acyltransferase (n-C14:1) | 1-tetradec-7-enoyl-sn-glycerol 3-phosphate + cis-tetradec-7-enoyl-[acyl-carrier protein] (n-C14:1) -> acyl carrier protein + 1,2-ditetradec-7-enoyl-sn-glycerol 3-phosphate | cytosol | 2.3.1.51 | g.1842.peg.2569 or g.1842.peg.4247 | -
DASYN141: CDP-diacylglycerol synthetase (n-C14:1) | CTP + proton + 1,2-ditetradec-7-enoyl-sn-glycerol 3-phosphate -> CDP-1,2-ditetradec-7-enoylglycerol + Diphosphate | cytosol | 2.7.7.41 | g.1842.peg.189 or g.1842.peg.2295 | -
CDAPPA141: CDP-Diacylglycerol pyrophostatase (n-C14:1) | CDP-1,2-ditetradec-7-enoylglycerol + Water -> CMP + 2 proton + 1,2-ditetradec-7-enoyl-sn-glycerol 3-phosphate | cytosol | 3.6.1.26 | g.1842.peg.755 | -
PGSA141: Phosphatidylglycerol synthase (n-C14:1) | CDP-1,2-ditetradec-7-enoylglycerol + Glycerol 3-phosphate -> CMP + proton + Phosphatidylglycerophosphate (ditetradec-7-enoyl, n-C14:1) | cytosol | - | g.1842.peg.1211 or g.1842.peg.2149 | -
PGPP141: phosphatidylglycerol phosphate phosphatase (n-C14:1) | Water + Phosphatidylglycerophosphate (ditetradec-7-enoyl, n-C14:1) -> Phosphatidylglycerol (ditetradec-7-enoyl, n-C14:1) + hydrogenphosphate | cytosol | - | g.1842.peg.2566 or g.1842.peg.1152 | -
PSSA141: Phosphatidylserine syntase (n-C14:1) | CDP-1,2-ditetradec-7-enoylglycerol + L-serine -> CMP + proton + phosphatidylserine (ditetradec-7-enoyl, n-C14:1) | cytosol | - | g.1842.peg.2827 | -
PSD141: Phosphatidylserine decarboxylase (n-C14:1) | proton + phosphatidylserine (ditetradec-7-enoyl, n-C14:1) -> carbon dioxide + phosphatidylethanolamine (ditetradec-7-enoyl, n-C14:1) | cytosol | - | g.1842.peg.3366 | -
LPLIPAL1A141: Lysophospholipase L1 (2-acylglycerophosphotidate, n-C14:1) | 1-tetradec-7-enoyl-sn-glycerol 3-phosphate + Water -> Glycerol 3-phosphate + proton + tetradecenoate (n-C14:1) | cytosol | - | g.1842.peg.3177 | -
G3PAT160: glycerol-3-phosphate acyltransferase (C16:0) | Glycerol 3-phosphate + Palmitoyl-ACP (n-C16:0ACP) -> 1-hexadecanoyl-sn-glycerol 3-phosphate + acyl carrier protein | cytosol | 2.3.1.15 | g.1842.peg.3539 or (g.1842.peg.609 and g.1842.peg.4241) | -
ACOAAGPAT160: palmitoyl-1-acylglycerol-3-phosphate O-acyltransferase | 1-hexadecanoyl-sn-glycerol 3-phosphate + Palmitoyl-CoA (n-C16:0CoA) -> Coenzyme A + 1,2-dihexadecanoyl-sn-glycerol 3-phosphate | cytosol | - | g.1842.peg.4247 or g.1842.peg.2569 | -
DASYN160: CDP-diacylglycerol synthetase (n-C16:0) | CTP + proton + 1,2-dihexadecanoyl-sn-glycerol 3-phosphate -> CDP-1,2-dihexadecanoylglycerol + Diphosphate | cytosol | 2.7.7.41 | g.1842.peg.2295 or g.1842.peg.189 | -
CDAPPA160: CDP-Diacylglycerol pyrophostatase (n-C16:0) | CDP-1,2-dihexadecanoylglycerol + Water -> CMP + 2 proton + 1,2-dihexadecanoyl-sn-glycerol 3-phosphate | cytosol | 3.6.1.26 | g.1842.peg.755 | -
PGSA160: Phosphatidylglycerol synthase (n-C16:0) | CDP-1,2-dihexadecanoylglycerol + Glycerol 3-phosphate -> CMP + proton + Phosphatidylglycerophosphate (dihexadecanoyl, n-C16:0) | cytosol | 2.7.8.5 | g.1842.peg.1211 or g.1842.peg.2149 | -
PGPP160: phosphatidylglycerol phosphate phosphatase (n-C16:0) | Water + Phosphatidylglycerophosphate (dihexadecanoyl, n-C16:0) -> Phosphatidylglycerol (dihexadecanoyl, n-C16:0) + hydrogenphosphate | cytosol | 3.1.3.27 | g.1842.peg.2566 or g.1842.peg.1152 | -
PSSA160: Phosphatidylserine syntase (n-C16:0) | CDP-1,2-dihexadecanoylglycerol + L-serine -> CMP + proton + phosphatidylserine (dihexadecanoyl, n-C16:0) | cytosol | 2.7.8.8 | g.1842.peg.2827 | -
PSD160: Phosphatidylserine decarboxylase (n-C16:0) | proton + phosphatidylserine (dihexadecanoyl, n-C16:0) -> carbon dioxide + phosphatidylethanolamine (dihexadecanoyl, n-C16:0) | cytosol | 4.1.1.65 | g.1842.peg.3366 | -
AGPAT160: 1-hexadecanoyl-sn-glycerol 3-phosphate O-acyltransferase (n-C16:0) | 1-hexadecanoyl-sn-glycerol 3-phosphate + Palmitoyl-ACP (n-C16:0ACP) -> acyl carrier protein + 1,2-dihexadecanoyl-sn-glycerol 3-phosphate | cytosol | 2.3.1.51 | g.1842.peg.4247 or g.1842.peg.2569 | -
LPLIPAL1A160: Lysophospholipase L1 (2-acylglycerophosphotidate, n-C16:0) | 1-hexadecanoyl-sn-glycerol 3-phosphate + Water -> Glycerol 3-phosphate + proton + Hexadecanoate (n-C16:0) | cytosol | - | g.1842.peg.3177 | -
G3PAT161: glycerol-3-phosphate acyltransferase (C16:1) | Glycerol 3-phosphate + cis-hexadec-9-enoyl-[acyl-carrier protein] (n-C16:1) -> 1-hexadec-9-enoyl-sn-glycerol 3-phosphate + acyl carrier protein | cytosol | 2.3.1.15 | g.1842.peg.3539 or (g.1842.peg.4241 and g.1842.peg.609) | -
AGPAT161: 1-hexadec-7-enoyl-sn-glycerol 3-phosphate O-acyltransferase (n-C16:1) | 1-hexadec-9-enoyl-sn-glycerol 3-phosphate + cis-hexadec-9-enoyl-[acyl-carrier protein] (n-C16:1) -> acyl carrier protein + 1,2-dihexadec-9-enoyl-sn-glycerol 3-phosphate | cytosol | 2.3.1.51 | g.1842.peg.2569 or g.1842.peg.4247 | -
DASYN161: CDP-diacylglycerol synthetase (n-C16:1) | CTP + proton + 1,2-dihexadec-9-enoyl-sn-glycerol 3-phosphate -> CDP-1,2-dihexadec-9-enoylglycerol + Diphosphate | cytosol | 2.7.7.41 | g.1842.peg.189 or g.1842.peg.2295 | -
CDAPPA161: CDP-Diacylglycerol pyrophostatase (n-C16:1) | CDP-1,2-dihexadec-9-enoylglycerol + Water -> CMP + 2 proton + 1,2-dihexadec-9-enoyl-sn-glycerol 3-phosphate | cytosol | 3.6.1.26 | g.1842.peg.755 | -
PGSA161: Phosphatidylglycerol synthase (n-C16:1) | CDP-1,2-dihexadec-9-enoylglycerol + Glycerol 3-phosphate -> CMP + proton + Phosphatidylglycerophosphate (dihexadec-9-enoyl, n-C16:1) | cytosol | 2.7.8.5 | g.1842.peg.1211 or g.1842.peg.2149 | -
PGPP161: phosphatidylglycerol phosphate phosphatase (n-C16:1) | Water + Phosphatidylglycerophosphate (dihexadec-9-enoyl, n-C16:1) -> Phosphatidylglycerol (dihexadec-9-enoyl, n-C16:1) + hydrogenphosphate | cytosol | 3.1.3.27 | g.1842.peg.2566 or g.1842.peg.1152 | -
PSSA161: Phosphatidylserine syntase (n-C16:1) | CDP-1,2-dihexadec-9-enoylglycerol + L-serine -> CMP + proton + phosphatidylserine (dihexadec-9-enoyl, n-C16:1) | cytosol | 2.7.8.8 | g.1842.peg.2827 | -
PSD161: Phosphatidylserine decarboxylase (n-C16:1) | proton + phosphatidylserine (dihexadec-9-enoyl, n-C16:1) -> carbon dioxide + phosphatidylethanolamine (dihexadec-9enoyl, n-C16:1) | cytosol | 4.1.1.65 | g.1842.peg.3366 | -
LPLIPAL1A161: Lysophospholipase L1 (2-acylglycerophosphotidate, n-C16:1) | 1-hexadec-9-enoyl-sn-glycerol 3-phosphate + Water -> Glycerol 3-phosphate + proton + Hexadecenoate (n-C16:1) | cytosol | - | g.1842.peg.3177 | -
G3PAT180: glycerol-3-phosphate acyltransferase (C18:0) | Glycerol 3-phosphate + Octadecanoyl-ACP (n-C18:0ACP) -> 1-octadecanoyl-sn-glycerol 3-phosphate + acyl carrier protein | cytosol | 2.3.1.15 | g.1842.peg.3539 or (g.1842.peg.609 and g.1842.peg.4241) | -
ACOAAGPAT180: stearoyl-1-acylglycerol-3-phosphate O-acyltransferase | 1-octadecanoyl-sn-glycerol 3-phosphate + Stearoyl-CoA (n-C18:0CoA) -> Coenzyme A + 1,2-dioctadecanoyl-sn-glycerol 3-phosphate | cytosol | - | g.1842.peg.4247 or g.1842.peg.2569 | -
DASYN180: CDP-diacylglycerol synthetase (n-C18:0) | CTP + proton + 1,2-dioctadecanoyl-sn-glycerol 3-phosphate -> CDP-1,2-dioctadecanoylglycerol + Diphosphate | cytosol | 2.7.7.41 | g.1842.peg.189 or g.1842.peg.2295 | -
CDAPPA180: CDP-Diacylglycerol pyrophostatase (n-C18:0) | CDP-1,2-dioctadecanoylglycerol + Water -> CMP + 2 proton + 1,2-dioctadecanoyl-sn-glycerol 3-phosphate | cytosol | 3.6.1.26 | g.1842.peg.755 | -
PGSA180: Phosphatidylglycerol synthase (n-C18:0) | CDP-1,2-dioctadecanoylglycerol + Glycerol 3-phosphate -> CMP + proton + Phosphatidylglycerophosphate (dioctadecanoyl, n-C18:0) | cytosol | 2.7.8.5 | g.1842.peg.1211 or g.1842.peg.2149 | -
PGPP180: phosphatidylglycerol phosphate phosphatase (n-C18:0) | Water + Phosphatidylglycerophosphate (dioctadecanoyl, n-C18:0) -> Phosphatidylglycerol (dioctadecanoyl, n-C18:0) + hydrogenphosphate | cytosol | 3.1.3.27 | g.1842.peg.2566 or g.1842.peg.1152 | -
PSSA180: Phosphatidylserine syntase (n-C18:0) | CDP-1,2-dioctadecanoylglycerol + L-serine -> CMP + proton + phosphatidylserine (dioctadecanoyl, n-C18:0) | cytosol | 2.7.8.8 | g.1842.peg.2827 | -
PSD180: Phosphatidylserine decarboxylase (n-C18:0) | proton + phosphatidylserine (dioctadecanoyl, n-C18:0) -> carbon dioxide + phosphatidylethanolamine (dioctadecanoyl, n-C18:0) | cytosol | 4.1.1.65 | g.1842.peg.3366 | -
AGPAT180: 1-octadecanoyl-sn-glycerol 3-phosphate O-acyltransferase (n-C18:0) | 1-octadecanoyl-sn-glycerol 3-phosphate + Octadecanoyl-ACP (n-C18:0ACP) -> acyl carrier protein + 1,2-dioctadecanoyl-sn-glycerol 3-phosphate | cytosol | 2.3.1.51 | g.1842.peg.4247 or g.1842.peg.2569 | -
LPLIPAL1A180: Lysophospholipase L1 (2-acylglycerophosphotidate, n-C18:0) | 1-octadecanoyl-sn-glycerol 3-phosphate + Water -> Glycerol 3-phosphate + proton + octadecanoate (n-C18:0) | cytosol | - | g.1842.peg.3177 | -
G3PAT181: glycerol-3-phosphate acyltransferase (C18:1) | Glycerol 3-phosphate + cis-octadec-11-enoyl-[acyl-carrier protein] (n-C18:1) -> 1-octadec-11-enoyl-sn-glycerol 3-phosphate + acyl carrier protein | cytosol | 2.3.1.15 | g.1842.peg.3539 or (g.1842.peg.609 and g.1842.peg.4241) | -
AGPAT181: 1-octadec-7-enoyl-sn-glycerol 3-phosphate O-acyltransferase (n-C18:1) | 1-octadec-11-enoyl-sn-glycerol 3-phosphate + cis-octadec-11-enoyl-[acyl-carrier protein] (n-C18:1) -> acyl carrier protein + 1,2-dioctadec-11-enoyl-sn-glycerol 3-phosphate | cytosol | 2.3.1.51 | g.1842.peg.4247 or g.1842.peg.2569 | -
DASYN181: CDP-diacylglycerol synthetase (n-C18:1) | CTP + proton + 1,2-dioctadec-11-enoyl-sn-glycerol 3-phosphate -> CDP-1,2-dioctadec-11-enoylglycerol + Diphosphate | cytosol | 2.7.7.41 | g.1842.peg.189 or g.1842.peg.2295 | -
CDAPPA181: CDP-Diacylglycerol pyrophostatase (n-C18:1) | CDP-1,2-dioctadec-11-enoylglycerol + Water -> CMP + 2 proton + 1,2-dioctadec-11-enoyl-sn-glycerol 3-phosphate | cytosol | 3.6.1.26 | g.1842.peg.755 | -
PGSA181: Phosphatidylglycerol synthase (n-C18:1) | CDP-1,2-dioctadec-11-enoylglycerol + Glycerol 3-phosphate -> CMP + proton + Phosphatidylglycerophosphate (dioctadec-11-enoyl, n-C18:1) | cytosol | 2.7.8.5 | g.1842.peg.2149 or g.1842.peg.1211 | -
PGPP181: phosphatidylglycerol phosphate phosphatase (n-C18:1) | Water + Phosphatidylglycerophosphate (dioctadec-11-enoyl, n-C18:1) -> Phosphatidylglycerol (dioctadec-11-enoyl, n-C18:1) + hydrogenphosphate | cytosol | 3.1.3.27 | g.1842.peg.2566 or g.1842.peg.1152 | -
PSSA181: Phosphatidylserine syntase (n-C18:1) | CDP-1,2-dioctadec-11-enoylglycerol + L-serine -> CMP + proton + phosphatidylserine (dioctadec-11-enoyl, n-C18:1) | cytosol | 2.7.8.8 | g.1842.peg.2827 | -
PSD181: Phosphatidylserine decarboxylase (n-C18:1) | proton + phosphatidylserine (dioctadec-11-enoyl, n-C18:1) -> carbon dioxide + phosphatidylethanolamine (dioctadec-11-enoyl, n-C18:1) | cytosol | 4.1.1.65 | g.1842.peg.3366 | -
LPLIPAL1A181: Lysophospholipase L1 (2-acylglycerophosphotidate, n-C18:1) | 1-octadec-11-enoyl-sn-glycerol 3-phosphate + Water -> Glycerol 3-phosphate + proton + octadecenoate (n-C18:1) | cytosol | - | g.1842.peg.3177 | -
G3PATAI15: anteisopentadecanoyl-glycerol-3-phosphate O-acyltransferase | fa4coa,Anteiso-C15:0 CoA Anteisopentadecanoyl-CoA + Glycerol 3-phosphate + proton -> 1-anteisopentadecanoyl-sn-glycerol 3-phosphate (12-methyl-tetradecanoyl, anteiso-C15) + Coenzyme A | cytosol | - | g.1842.peg.3539 or (g.1842.peg.4241 and g.1842.peg.609) | -
ACOAAGPATAI15: anteisopentadecanoyl-1-acylglycerol-3-phosphate O-acyltransferase | 1-anteisopentadecanoyl-sn-glycerol 3-phosphate (12-methyl-tetradecanoyl, anteiso-C15) + fa4coa,Anteiso-C15:0 CoA Anteisopentadecanoyl-CoA -> Coenzyme A + proton + 1,2-dianteisopentadecanoyl-sn-glycerol 3-phosphate (12-methyl-tetradecanoyl, anteiso-C15) | cytosol | - | g.1842.peg.2569 or g.1842.peg.4247 | -
DASYNAI15: anteisopentadecanoyl-phosphatidate cytidylyltransferase | CTP + proton + 1,2-dianteisopentadecanoyl-sn-glycerol 3-phosphate (12-methyl-tetradecanoyl, anteiso-C15) -> CDP-1,2-dianteisopentadecanoylglycerol (12-methyl-tetradecanoyl, anteiso-C15) + Diphosphate | cytosol | - | g.1842.peg.2295 or g.1842.peg.189 | -
PGSAAI15: anteisopentadecanoyl-CDPdiacylglycerolsn-glycerol-3-phosphate 3-phosphatidyltransferase | CDP-1,2-dianteisopentadecanoylglycerol (12-methyl-tetradecanoyl, anteiso-C15) + Glycerol 3-phosphate -> CMP + proton + Phosphatidylglycerophosphate (12-methyl-tetradecanoyl, anteiso-C15) | cytosol | - | g.1842.peg.1211 or g.1842.peg.2149 | -
PGPPAI15: anteisopentadecanoyl-Phosphatidylglycerophosphate phosphohydrolase | Water + Phosphatidylglycerophosphate (12-methyl-tetradecanoyl, anteiso-C15) -> Phosphatidylglycerol (12-methyl-tetradecanoyl, anteiso-C15) + hydrogenphosphate | cytosol | - | g.1842.peg.2566 or g.1842.peg.1152 | -
PSSAAI15: anteisopentadecanoyl-CDPdiacylglycerol-serine O-phosphatidyltransferase | CDP-1,2-dianteisopentadecanoylglycerol (12-methyl-tetradecanoyl, anteiso-C15) + L-serine -> CMP + proton + Phosphatidylserine (12-methyl-tetradecanoyl, anteiso-C15) | cytosol | - | g.1842.peg.2827 | -
PSDAI15: anteisopentadecanoyl-phosphatidylserine decarboxylase | proton + Phosphatidylserine (12-methyl-tetradecanoyl, anteiso-C15) -> carbon dioxide + Phosphatidylethanolamine (12-methyl-tetradecanoyl, anteiso-C15) | cytosol | - | g.1842.peg.3366 | -
G3PATAI17: anteisoheptadecanoyl-glycerol-3-phosphate O-acyltransferase | fa12coa,Anteiso-C17:0 CoA Anteisoheptadecanoyl-CoA + Glycerol 3-phosphate -> 1-anteisoheptadecanoyl-sn-glycerol 3-phosphate (14-methyl-hexadecanoyl, anteiso-C17) + Coenzyme A | cytosol | - | g.1842.peg.3539 or (g.1842.peg.609 and g.1842.peg.4241) | -